# Degradation of aromatic compounds - Streptomyces hawaiiensis
KEGG pathway shaw01220
Organism: Streptomyces hawaiiensis (Prokaryotes > Bacteria > Actinomycetota > Streptomyces)
Genes are placed on KEGG's reference pathway by orthology. The organism may not use every step.
Only part of this genome's gene assignments is listed here.
Class: Pathway map

Microorganisms are known to be capable of degrading diverse chemical substances including man-made chemicals in the environment that are mostly aromatic compounds. This diagram illustrates combination patterns of reaction modules for biodegradation of aromatic compounds, consisting of three main types of ring dihydroxylation modules, followed by meta- or ortho-cleavage modules, together with an optional preprocessing module for converting methyl group to carboxyl group on the aromatic ring.

Xylene degradation, xylene => methylbenzoate (module M00537, partly present):
(1) p-Xylene => 4-Methylbenzyl alcohol. Reaction R05288.
(2) 4-Methylbenzyl alcohol => p-Tolualdehyde. 4-Methylbenzyl alcohol + NAD+ <=> p-Tolualdehyde + NADH + H+ (R05282, EC 1.1.1.90). Catalysed by aryl-alcohol dehydrogenase: CEB94_37750.
(3) p-Tolualdehyde => Toluate. p-Tolualdehyde + NADP+ + H2O <=> Toluate + NADPH + H+ (R05289, EC 1.2.1.28). Catalysed by benzaldehyde dehydrogenase (NAD): CEB94_36910, CEB94_37220.
(4) New starting compound: o-Xylene => 2-Methylbenzyl alcohol. Reaction R05442.
(5) 2-Methylbenzyl alcohol => 2-Methylbenzaldehyde. 2-Methylbenzyl alcohol + NAD+ <=> 2-Methylbenzaldehyde + NADH + H+ (R05348, EC 1.1.1.90). Catalysed by aryl-alcohol dehydrogenase: CEB94_37750.
(6) 2-Methylbenzaldehyde => o-Toluate. 2-Methylbenzaldehyde + NADP+ + H2O <=> o-Toluate + NADPH + H+ (R05663, EC 1.2.1.28). Catalysed by benzaldehyde dehydrogenase (NAD): CEB94_36910, CEB94_37220.
(7) New starting compound: m-Xylene => 3-Methylbenzyl alcohol. Reaction R05443.
(8) 3-Methylbenzyl alcohol => 3-Methylbenzaldehyde. 3-Methylbenzyl alcohol + NAD+ <=> 3-Methylbenzaldehyde + NADH + H+ (R05347, EC 1.1.1.90). Catalysed by aryl-alcohol dehydrogenase: CEB94_37750.
(9) 3-Methylbenzaldehyde => m-Methylbenzoate. 3-Methylbenzaldehyde + NADP+ + H2O <=> m-Methylbenzoate + NADPH + H+ (R05664, EC 1.2.1.28). Catalysed by benzaldehyde dehydrogenase (NAD): CEB94_36910, CEB94_37220.

Toluene degradation, toluene => benzoate (module M00538, partly present):
(1) Toluene => Benzyl alcohol. Reaction R02550.
(2) Benzyl alcohol => Benzaldehyde. Benzyl alcohol + NAD+ <=> Benzaldehyde + NADH + H+ (R01763, EC 1.1.1.90). Catalysed by aryl-alcohol dehydrogenase: CEB94_37750.
(3) Benzaldehyde => Benzoate. Benzaldehyde + NAD+ + H2O <=> Benzoate + NADH + H+ (R01419, EC 1.2.1.28). Catalysed by benzaldehyde dehydrogenase (NAD): CEB94_36910, CEB94_37220.

Further reactions:
* trans-Cinnamate => cis-3-(3-Carboxyethenyl)-3,5-cyclohexadiene-1,2-diol. trans-Cinnamate + Oxygen + NADH + H+ <=> cis-3-(3-Carboxyethenyl)-3,5-cyclohexadiene-1,2-diol + NAD+ (R06783, EC 1.14.12.19). Catalysed by 3-phenylpropionate/trans-cinnamate dioxygenase ferredoxin reductase component: CEB94_11420, CEB94_13315.
* 2-Oxo-2,3-dihydrofuran-5-acetate => 3-Oxoadipate. 2-Oxo-2,3-dihydrofuran-5-acetate + H2O <=> 3-Oxoadipate (R02991, EC 3.1.1.24). Catalysed by 3-oxoadipate enol-lactonase / 4-carboxymuconolactone decarboxylase: pcaC (CEB94_33865), pcaD (CEB94_35270).
* 3,4-Dihydroxybenzoate => 3-Carboxy-cis,cis-muconate. 3,4-Dihydroxybenzoate + Oxygen <=> 3-Carboxy-cis,cis-muconate (R01631, EC 1.13.11.3). Catalysed by protocatechuate 3,4-dioxygenase, alpha subunit: pcaG (CEB94_35280); protocatechuate 3,4-dioxygenase, beta subunit: pcaH (CEB94_35285).
* 3-Carboxy-cis,cis-muconate => 2-Carboxy-2,5-dihydro-5-oxofuran-2-acetate. 2-Carboxy-2,5-dihydro-5-oxofuran-2-acetate <=> 3-Carboxy-cis,cis-muconate (R03307, EC 5.5.1.2). Catalysed by 3-carboxy-cis,cis-muconate cycloisomerase: pcaB (CEB94_35275).
* 2-Carboxy-2,5-dihydro-5-oxofuran-2-acetate => 2-Oxo-2,3-dihydrofuran-5-acetate. 2-Carboxy-2,5-dihydro-5-oxofuran-2-acetate <=> 2-Oxo-2,3-dihydrofuran-5-acetate + CO2 (R03470, EC 4.1.1.44). Catalysed by 3-oxoadipate enol-lactonase / 4-carboxymuconolactone decarboxylase: pcaC, pcaD.
* 3-Hydroxybenzaldehyde => 3-Hydroxybenzoate. 3-Hydroxybenzaldehyde + NAD+ + H2O <=> 3-Hydroxybenzoate + NADH + H+ (R07667, EC 1.2.1.28). Catalysed by benzaldehyde dehydrogenase (NAD): CEB94_36910, CEB94_37220.
* Phenylpropanoate => cis-3-(Carboxy-ethyl)-3,5-cyclo-hexadiene-1,2-diol. Phenylpropanoate + Oxygen + NADH + H+ <=> cis-3-(Carboxy-ethyl)-3,5-cyclo-hexadiene-1,2-diol + NAD+ (R06782, EC 1.14.12.19). Catalysed by 3-phenylpropionate/trans-cinnamate dioxygenase ferredoxin reductase component: CEB94_11420, CEB94_13315.
* 1-Hydroxymethylnaphthalene => 1-Naphthaldehyde. 1-Hydroxymethylnaphthalene + NAD+ <=> 1-Naphthaldehyde + NADH + H+ (R06917, EC 1.1.1.1). Catalysed by S-(hydroxymethyl)glutathione dehydrogenase / alcohol dehydrogenase: CEB94_08975, CEB94_12445.
* (2-Naphthyl)methanol => 2-Naphthaldehyde. (2-Naphthyl)methanol + NAD+ <=> 2-Naphthaldehyde + NADH + H+ (R06927, EC 1.1.1.1). Catalysed by S-(hydroxymethyl)glutathione dehydrogenase / alcohol dehydrogenase: CEB94_08975, CEB94_12445.
